ethanol degradation IV in Thalassiosira pseudonana
Subsystem of phaeogem Thalassiosira pseudonana, a genome-scale metabolic model of Thalassiosira pseudonana. It holds 3 reactions and 13 genes.

- ethanol + hydrogen peroxide → 2 H2O + acetaldehyde in the cytosol. peroxidase/catalase, encoded by THAPSDRAFT_11615.
- acetaldehyde + H2O + NAD+ → acetate + NADH + 2 H+ in the cytosol. aldehyde dehydrogenase, encoded by (THAPSDRAFT_21238) or (THAPS_35420) or (THAPSDRAFT_268550) or (THAPS_38066) or (THAPSDRAFT_24233) or (THAPSDRAFT_34368) or (THAPSDRAFT_32789) or (THAPS_263111).
- CoA + acetate + ATP ⇌ acetyl-CoA + diphosphate + AMP in the cytosol. acetyl-coenzyme a synthetase, encoded by (THAPSDRAFT_34187) or (THAPSDRAFT_270246) or (THAPSDRAFT_13156) or (THAPSDRAFT_25572).

Genes: THAPSDRAFT_34187, THAPSDRAFT_270246, THAPSDRAFT_13156, THAPSDRAFT_25572, THAPSDRAFT_11615, THAPSDRAFT_21238, THAPS_35420, THAPSDRAFT_268550, THAPS_38066, THAPSDRAFT_24233, THAPSDRAFT_34368, THAPSDRAFT_32789, THAPS_263111